Cardiolipin Biosynthesis CL(a-13:0/a-17:0/18:2(9Z,11Z)/22:0) (SMP0545888, PW576602)

Organism: Bos taurus
Category: Metabolite Pathway / Metabolic
Propagated by homology from SMP0366055

Description:
Cardiolipin (CL) is an important component of the inner mitochondrial membrane where it constitutes about 20% of the total lipid composition. It is essential for the optimal function of numerous enzymes that are involved in mitochondrial energy metabolism (Wikipedia). Cardiolipin biosynthesis occurs mainly in the mitochondria, but there also exists an alternative synthesis route for CDP-diacylglycerol that takes place in the endoplasmic reticulum. This second route may supplement this pathway. All membrane-localized enzymes are coloured dark green in the image. First, dihydroxyacetone phosphate (or glycerone phosphate) from glycolysis is used by the cytosolic enzyme glycerol-3-phosphate dehydrogenase [NAD(+)] to synthesize sn-glycerol 3-phosphate. Second, the mitochondrial outer membrane enzyme glycerol-3-phosphate acyltransferase esterifies an acyl-group to the sn-1 position of sn-glycerol 3-phosphate to form 1-acyl-sn-glycerol 3-phosphate (lysophosphatidic acid or LPA). Third, the enzyme 1-acyl-sn-glycerol-3-phosphate acyltransferase converts LPA into phosphatidic acid (PA or 1,2-diacyl-sn-glycerol 3-phosphate) by esterifying an acyl-group to the sn-2 position of the glycerol backbone. PA is then transferred to the inner mitochondrial membrane to continue cardiolipin synthesis. Fourth, magnesium-dependent phosphatidate cytidylyltransferase catalyzes the conversion of PA into CDP-diacylglycerol. Fifth, CDP-diacylglycerol--glycerol-3-phosphate 3-phosphatidyltransferase synthesizes phosphatidylglycerophosphate (PGP). Sixth, phosphatidylglycerophosphatase and protein-tyrosine phosphatase dephosphorylates PGP to form phosphatidylglycerol (PG). Last, cardiolipin synthase catalyzes the synthesis of cardiolipin by transferring a phosphatidyl group from a second CDP-diacylglycerol to PG. It requires a divalent metal cation cofactor.

Reactions among these elements:
1. Dihydroxyacetone phosphate + NADH => Glycerol 3-phosphate + NAD; enzyme: Glycerol-3-phosphate dehydrogenase [NAD(+)], cytoplasmic (GPD1)
2. Anteisotridecanoyl-CoA + Glycerol 3-phosphate => Coenzyme A + LysoPA(a-13:0/0:0); enzyme: Glycerol-3-phosphate acyltransferase
3. LysoPA(a-13:0/0:0) + Anteisoheptadecanoyl-CoA => PA(a-13:0/a-17:0) + Coenzyme A; enzyme: 1-Acyl-sn-glycerol-3-phosphate acyltransferase epsilon
4. Cytidine triphosphate + PA(a-13:0/a-17:0) => Pyrophosphate + CDP-DG(a-13:0/a-17:0); enzyme: Phosphatidate cytidylyltransferase 2
5. CDP-DG(a-13:0/a-17:0) + Glycerol 3-phosphate => PGP(a-13:0/a-17:0) + Cytidine monophosphate; enzyme: CDP-diacylglycerol--glycerol-3-phosphate 3-phosphatidyltransferase, mitochondrial

Proteins:
Glycerol-3-phosphate dehydrogenase [NAD(+)], cytoplasmic (GPD1, Q5EA88); Glycerol-3-phosphate dehydrogenase [NAD(+)], cytoplasmic (GPD1, Q2HJE6); Phosphatidate cytidylyltransferase 2 (CDS2, A0JNC1); CDP-diacylglycerol--glycerol-3-phosphate 3-phosphatidyltransferase, mitochondrial (PGS1, Q2KJ28); Glycerol-3-phosphate acyltransferase; 1-Acyl-sn-glycerol-3-phosphate acyltransferase epsilon; Phosphatidylglycerophosphatase and protein-tyrosine phosphatase 1; Cardiolipin synthase

Genes in the diagram:
GPAM, AGPAT4, PTPMT1, CRLS1

Metabolites:
Anteisoheptadecanoyl-CoA; Anteisotridecanoyl-CoA; CDP-DG(a-13:0/a-17:0); Coenzyme A; Cytidine monophosphate; Cytidine triphosphate; Dihydroxyacetone phosphate; Glycerol 3-phosphate; Hydrogen Ion; LysoPA(a-13:0/0:0); NAD; NADH; PA(a-13:0/a-17:0); PG(16:0/16:0); PGP(a-13:0/a-17:0); Phosphate; Pyrophosphate; Water

References:
PMID 16305752, PMID 16276094, PMID 19393038